One subsystem of metaCycRxns (SysBioChalmers/RAVEN), a genome-scale metabolic model of an organism or community that the file does not name: 11 reactions.

1. L-Tyrosine carboxy-lyase, EC 4.1.1.25
   H+ + L-Tyrosine => CO2 + Tyramine

2. RXN-9978, EC 1.14.16.2
   Tetrahydrobiopterin + O2 + Tyramine => (6R)-6-(L-erythro-1,2-dihydroxypropyl)-5,6,7,8-tetrahydro-4a-hydroxypterin + Dopamine

3. (S)-norcoclaurine synthase, EC 4.2.1.78
   Dopamine + 4-Hydroxyphenylacetaldehyde => Norcoclaurine + H2O

4. S-Adenosyl-L-methionine:(RS)-norcoclaurine 6-O-methyltransferase, EC 2.1.1.128
   S-Adenosyl-L-methionine + Norcoclaurine => S-Adenosyl-homocysteine + H+ + Coclaurine

5. (S)-coclaurine-N-methyltransferase, EC 2.1.1.140
   S-Adenosyl-L-methionine + Coclaurine => S-Adenosyl-homocysteine + H+ + (S)-N-Methylcoclaurine

6. N-methylcoclaurine 3'-hydroxylase, EC 1.14.14.102
   O2 + Red-NADPH-Hemoprotein-Reductases + (S)-N-Methylcoclaurine => (S)-3'-Hydroxy-N-methylcoclaurine + Flavin + H2O

7. S-Adenosyl-L-methionine:3'-hydroxy-N-methyl-(S)-coclaurine, EC 2.1.1.116
   (S)-3'-Hydroxy-N-methylcoclaurine + S-Adenosyl-L-methionine => S-Adenosyl-homocysteine + H+ + (+)-Reticuline

8. L-Tyrosine:2-oxoglutarate aminotransferase, EC 2.6.1.27, 2.6.1.5, 2.6.1.57
   2-Oxoglutarate + L-Tyrosine <=> L-Glutamate + p-hydroxyphenylpyruvate

9. 4-hydroxyphenylpyruvate carboxy-lyase, EC 4.1.1.80
   p-hydroxyphenylpyruvate + H+ => CO2 + 4-Hydroxyphenylacetaldehyde

10. 1,2-Benzenediol:oxygen oxidoreductase
   O2 + 2 L-Tyrosine => 2 L-Dopa

11. 3-Hydroxy-L-tyrosine carboxy-lyase, EC 4.1.1.28
   L-Dopa + H+ => CO2 + Dopamine

Subsystem: (S)-reticuline biosynthesis I